Organism: Mus musculus
Category: Metabolite Pathway / Metabolic
Propagated by homology from PW022139

Description
A triglyceride (TG, triacylglycerol, TAG, or triacylglyceride) is an ester derived from glycerol and three fatty acids. Triglycerides are the main constituents of body fat in humans and other animals, as well as vegetable fat. They are also present in the blood to enable the bidirectional transference of adipose fat and blood glucose from the liver, and are a major component of human skin oils. (Wikipedia) De novo biosynthesis of triglycerides is also known as the phosphatidic acid pathway, and it is mainly associated with the liver and adipose tissue. All membrane-localized enzymes are coloured dark green in the image. First, dihydroxyacetone phosphate (or glycerone phosphate) from glycolysis is used by the cytosolic enzyme glycerol-3-phosphate dehydrogenase [NAD(+)] to synthesize sn-glycerol 3-phosphate. Second, the mitochondrial outer membrane enzyme glycerol-3-phosphate acyltransferase esterifies an acyl-group to the sn-1 position of sn-glycerol 3-phosphate to form 1-acyl-sn-glycerol 3-phosphate (lysophosphatidic acid or LPA). The next three steps are localized to the endoplasmic reticulum membrane. The enzyme 1-acyl-sn-glycerol-3-phosphate acyltransferase converts LPA into phosphatidic acid (1,2-diacyl-sn-glycerol 3-phosphate) by esterifying an acyl-group to the sn-2 position of the glycerol backbone. Next, magnesium-dependent phosphatidate phosphatase catalyzes the conversion of phosphatidic acid into diacylglycerol. Last, the enzyme diacylglycerol O-acyltransferase synthesizes triacylglycerol from diacylglycerol and a fatty acyl-CoA.

Reactions among these elements
1. Dihydroxyacetone phosphate + NADH => Glycerol 3-phosphate + NAD; catalysed by Glycerol-3-phosphate dehydrogenase [NAD(+)], cytoplasmic (Gpd1)
2. Palmitoleyl-CoA + Glycerol 3-phosphate => Coenzyme A + LysoPA(16:1(9Z)/0:0); catalysed by Glycerol-3-phosphate acyltransferase (Gpam), glycerol-3-phosphate acyltransferase
3. LysoPA(16:1(9Z)/0:0) + Docosanoyl-CoA => Coenzyme A + PA(16:1(9Z)/22:0); catalysed by 1-Acyl-sn-glycerol-3-phosphate acyltransferase (Agpat2)
4. PA(16:1(9Z)/22:0) + Water => DG(16:1(9Z)/22:0/0:0) + Phosphate; catalysed by Phosphatidate phosphatase (Lpin1)
5. DG(16:1(9Z)/22:0/0:0) + Oleoyl-CoA => TG(16:1(9Z)/22:0/18:1(9Z)) + Coenzyme A; catalysed by Diacylglycerol O-acyltransferase

Proteins
Glycerol-3-phosphate dehydrogenase [NAD(+)], cytoplasmic (Gpd1, P13707); Glycerol-3-phosphate dehydrogenase [NAD(+)], cytoplasmic (Gpd1, Q5DTS5); Glycerol-3-phosphate acyltransferase; 1-acyl-sn-glycerol-3-phosphate acyltransferase

Genes in the diagram
Gpam, Agpat1, Lpin1, Dgat1

Metabolites
Coenzyme A; DG(16:1(9Z)/22:0/0:0); Dihydroxyacetone phosphate; Docosanoyl-CoA; Glycerol 3-phosphate; Hydrogen Ion; LysoPA(16:1(9Z)/0:0); NAD; NADH; Oleoyl-CoA; PA(16:1(9Z)/22:0); Palmitoleyl-CoA; Phosphate; TG(16:1(9Z)/22:0/18:1(9Z)); Water

References
PMID 3027100, PMID 3755721, PMID 3015943, PMID 1721057, PMID 16682971, PMID 16141072, PMID 9299423, PMID 14656967, PMID 15367102, PMID 11792863, PMID 11138012, PMID 9789033

Pathway: De Novo Triacylglycerol Biosynthesis TG(16:1(9Z)/22:0/18:1(9Z)) (SMP0135309, PW136977)